P1_A1 (Mvgnu/glyclact): Mannan Metabolism
Organism: an organism or community that the file does not name
4 reactions and 1 gene.
The model file names no subsystems; reactions are grouped by the subsystem or pathway that their identifiers have in BiGG, VMH, KEGG or MetaCyc, so a group may be only a fragment of its pathway.

- Galactomannan(n=4 repeat units mannose, alpha-1,4 man) + 3 H2O → D-Galactose + 3 D-Mannose in the cytosol. Hydrolysis of galactomannan, encoded by MBNKMGEK_01603. MetaNetX MNXR99988.
- Galactomannan(n=6 repeat units mannose, alpha-1,4 man) + 5 H2O → 2 D-Galactose + 4 D-Mannose in the cytosol. Hydrolysis of galactomannan, encoded by MBNKMGEK_01603. MetaNetX MNXR99990.
- Glucomannan (n=4 repeat units, glc beta-1,4 man) + 3 H2O → D-Glucose + 3 D-Mannose in the cytosol. Hydrolysis of glucomannan, encoded by MBNKMGEK_01603. MetaNetX MNXR100181.
- Glucomannan (n=6 repeat units, glc beta-1,4 man) + 5 H2O → 2 D-Glucose + 4 D-Mannose in the cytosol. Hydrolysis of glucomannan, encoded by MBNKMGEK_01603. MetaNetX MNXR100183.